# De Novo Triacylglycerol Biosynthesis TG(20:4(5Z,8Z,11Z,14Z)/22:6(4Z,7Z,10Z,13Z,16Z,19Z)/20:4(5Z,8Z,11Z,14Z)) (SMP0024965, PW025840)

Organism: Homo sapiens
Category: Metabolic

## Summary
A triglyceride (TG, triacylglycerol, TAG, or triacylglyceride) is an ester derived from glycerol and three fatty acids. Triglycerides are the main constituents of body fat in humans and other animals, as well as vegetable fat. They are also present in the blood to enable the bidirectional transference of adipose fat and blood glucose from the liver, and are a major component of human skin oils. (Wikipedia) De novo biosynthesis of triglycerides is also known as the phosphatidic acid pathway, and it is mainly associated with the liver and adipose tissue. All membrane-localized enzymes are coloured dark green in the image. First, dihydroxyacetone phosphate (or glycerone phosphate) from glycolysis is used by the cytosolic enzyme glycerol-3-phosphate dehydrogenase [NAD(+)] to synthesize sn-glycerol 3-phosphate. Second, the mitochondrial outer membrane enzyme glycerol-3-phosphate acyltransferase esterifies an acyl-group to the sn-1 position of sn-glycerol 3-phosphate to form 1-acyl-sn-glycerol 3-phosphate (lysophosphatidic acid or LPA). The next three steps are localized to the endoplasmic reticulum membrane. The enzyme 1-acyl-sn-glycerol-3-phosphate acyltransferase converts LPA into phosphatidic acid (1,2-diacyl-sn-glycerol 3-phosphate) by esterifying an acyl-group to the sn-2 position of the glycerol backbone. Next, magnesium-dependent phosphatidate phosphatase catalyzes the conversion of phosphatidic acid into diacylglycerol. Last, the enzyme diacylglycerol O-acyltransferase synthesizes triacylglycerol from diacylglycerol and a fatty acyl-CoA.

## Steps
1. NADH + Dihydroxyacetone phosphate + Hydrogen Ion => NAD + Glycerol 3-phosphate; enzyme: Glycerol-3-phosphate dehydrogenase [NAD(+)], cytoplasmic (GPD1)
2. Arachidonyl-CoA + Glycerol 3-phosphate => Coenzyme A + LPA(20:4(5Z,8Z,11Z,14Z)/0:0); enzyme: Glycerol-3-phosphate acyltransferase 1, mitochondrial (GPAM)
3. Docosahexaenoyl-CoA + LPA(20:4(5Z,8Z,11Z,14Z)/0:0) => Coenzyme A + PA(20:4(5Z,8Z,11Z,14Z)/22:6(4Z,7Z,10Z,13Z,16Z,19Z)); enzyme: 1-acyl-sn-glycerol-3-phosphate acyltransferase alpha (AGPAT1)
4. Water + PA(20:4(5Z,8Z,11Z,14Z)/22:6(4Z,7Z,10Z,13Z,16Z,19Z)) => DG(20:4(5Z,8Z,11Z,14Z)/22:6(4Z,7Z,10Z,13Z,16Z,19Z)/0:0) + Phosphate; enzyme: Phosphatidate phosphatase LPIN1 (LPIN1)
5. Arachidonyl-CoA + DG(20:4(5Z,8Z,11Z,14Z)/22:6(4Z,7Z,10Z,13Z,16Z,19Z)/0:0) => Coenzyme A + TG(20:4(5Z,8Z,11Z,14Z)/22:6(4Z,7Z,10Z,13Z,16Z,19Z)/20:4(5Z,8Z,11Z,14Z)); enzyme: Diacylglycerol O-acyltransferase 1 (DGAT1)

## Linked pathways
Glycolysis via Dihydroxyacetone phosphate

## Proteins
Glycerol-3-phosphate acyltransferase 1, mitochondrial (GPAM, Q9HCL2); Glycerol-3-phosphate dehydrogenase [NAD(+)], cytoplasmic (GPD1, P21695); 1-acyl-sn-glycerol-3-phosphate acyltransferase alpha (AGPAT1, Q99943); Diacylglycerol O-acyltransferase 1 (DGAT1, O75907); Phosphatidate phosphatase LPIN1 (LPIN1, Q14693)

## Metabolites
Arachidonyl-CoA; Coenzyme A; DG(20:4(5Z,8Z,11Z,14Z)/22:6(4Z,7Z,10Z,13Z,16Z,19Z)/0:0); Dihydroxyacetone phosphate; Docosahexaenoyl-CoA; Glycerol 3-phosphate; Hydrogen Ion; LPA(20:4(5Z,8Z,11Z,14Z)/0:0); NAD; NADH; PA(20:4(5Z,8Z,11Z,14Z)/22:6(4Z,7Z,10Z,13Z,16Z,19Z)); Phosphate; TG(20:4(5Z,8Z,11Z,14Z)/22:6(4Z,7Z,10Z,13Z,16Z,19Z)/20:4(5Z,8Z,11Z,14Z)); Water

## References
PMID 18238778, PMID 21873652, PMID 16214399, PMID 8944226, PMID 24549054, PMID 7772607, PMID 14702039, PMID 17974005